One subsystem of SRR9220337.asm1 (Gibbons-Lab/2021_microbiome_course_data), a genome-scale metabolic model of an organism or community that the file does not name: 3 reactions and 4 genes.
The model file names no subsystems; reactions are grouped by the subsystem or pathway that their identifiers have in BiGG, VMH, KEGG or MetaCyc, so a group may be only a fragment of its pathway.

- D Galactosamine C6H13NO5 [periplasm] + Phosphoenolpyruvate [cytosol] → D Galactosamine 6 phosphate C6H14NO8P [cytosol] + Pyruvate [cytosol]. D Galactosamine transport via PEPPyr  periplasm, encoded by k141_196_6 and k141_289_127 and k141_289_128.
- D Galactosamine 6 phosphate C6H14NO8P + H2O → Ammonium + D-Tagatose 6-phosphate in the cytosol. N Acetyl D Galactosamine 6 phosphate isomerase (EC 5.3.1.-), encoded by k141_289_126.
- H2O + Raffinose → D-Fructose + Melibiose in the periplasm. Raffinose hydrolase (EC 3.2.1.26), no gene assigned.

Subsystem: Alternate Carbon source